# Aminoacyl-tRNA biosynthesis - Bacillus subtilis subsp. subtilis BAB-1
KEGG pathway bsy00970
Organism: Bacillus subtilis subsp. subtilis BAB-1 (Prokaryotes > Bacteria > Bacilli > Bacillus)
The steps and any description are KEGG's general ones. This genome's genes are matched to them by orthology.
Class: Genetic Information Processing > Translation

[Reactions]
L-Tyrosine => L-Tyrosyl-tRNA(Tyr). ATP + L-Tyrosine + tRNA(Tyr) <=> AMP + Diphosphate + L-Tyrosyl-tRNA(Tyr) (R02918, EC 6.1.1.1). Catalysed by tyrosyl-tRNA synthetase: I653_14205, I653_18875.
L-Alanine => L-Alanyl-tRNA. ATP + L-Alanine + tRNA(Ala) <=> AMP + Diphosphate + L-Alanyl-tRNA (R03038, EC 6.1.1.7). Catalysed by alanyl-tRNA synthetase: alaS (I653_13020).
L-Arginine => L-Arginyl-tRNA(Arg). ATP + L-Arginine + tRNA(Arg) <=> AMP + Diphosphate + L-Arginyl-tRNA(Arg) (R03646, EC 6.1.1.19). Catalysed by arginyl-tRNA synthetase: argS (I653_18270).
L-Asparagine => L-Asparaginyl-tRNA(Asn). ATP + L-Asparagine + tRNA(Asn) <=> AMP + Diphosphate + L-Asparaginyl-tRNA(Asn) (R03648, EC 6.1.1.22). Catalysed by asparaginyl-tRNA synthetase: asnC (I653_10660).
L-Asparaginyl-tRNA(Asn) => L-Aspartyl-tRNA(Asn). L-Asparaginyl-tRNA(Asn) + L-Glutamate + Orthophosphate + ADP <=> L-Aspartyl-tRNA(Asn) + L-Glutamine + ATP + H2O (R04212, EC 6.3.5.6). Catalysed by aspartyl-tRNA(Asn)/glutamyl-tRNA(Gln) amidotransferase subunit A: gatA (I653_03335); aspartyl-tRNA(Asn)/glutamyl-tRNA(Gln) amidotransferase subunit B: gatB (I653_03340); aspartyl-tRNA(Asn)/glutamyl-tRNA(Gln) amidotransferase subunit C: gatC (I653_03330).
L-Cysteine => L-Cysteinyl-tRNA(Cys). ATP + L-Cysteine + tRNA(Cys) <=> AMP + Diphosphate + L-Cysteinyl-tRNA(Cys) (R03650, EC 6.1.1.16). Catalysed by cysteinyl-tRNA synthetase: cysS (I653_00475).
L-Glutamate => L-Glutamyl-tRNA(Gln). ATP + L-Glutamate + tRNA(Gln) <=> AMP + Diphosphate + L-Glutamyl-tRNA(Gln) (R03651, EC 6.1.1.24). Catalysed by nondiscriminating glutamyl-tRNA synthetase: gltX (I653_00460).
Glutaminyl-tRNA => L-Glutamyl-tRNA(Gln). Glutaminyl-tRNA + L-Glutamate + Orthophosphate + ADP <=> L-Glutamyl-tRNA(Gln) + L-Glutamine + ATP + H2O (R03905, EC 6.3.5.7). Catalysed by aspartyl-tRNA(Asn)/glutamyl-tRNA(Gln) amidotransferase subunit A: gatA; aspartyl-tRNA(Asn)/glutamyl-tRNA(Gln) amidotransferase subunit B: gatB; aspartyl-tRNA(Asn)/glutamyl-tRNA(Gln) amidotransferase subunit C: gatC.
Glycine => Glycyl-tRNA(Gly). ATP + Glycine + tRNA(Gly) <=> AMP + Diphosphate + Glycyl-tRNA(Gly) (R03654, EC 6.1.1.14). Catalysed by glycyl-tRNA synthetase alpha chain: glyQ (I653_12145); glycyl-tRNA synthetase beta chain: glyS (I653_12140).
L-Histidine => L-Histidyl-tRNA(His). ATP + L-Histidine + tRNA(His) <=> AMP + Diphosphate + L-Histidyl-tRNA(His) (R03655, EC 6.1.1.21). Catalysed by histidyl-tRNA synthetase: hisS (I653_13110).
L-Isoleucine => L-Isoleucyl-tRNA(Ile). ATP + L-Isoleucine + tRNA(Ile) <=> AMP + Diphosphate + L-Isoleucyl-tRNA(Ile) (R03656, EC 6.1.1.5). Catalysed by isoleucyl-tRNA synthetase: ileS (I653_07940).
L-Leucine => L-Leucyl-tRNA. ATP + L-Leucine + tRNA(Leu) <=> AMP + Diphosphate + L-Leucyl-tRNA (R03657, EC 6.1.1.4). Catalysed by leucyl-tRNA synthetase: leuS (I653_14515).
L-Lysine => L-Lysyl-tRNA. ATP + L-Lysine + tRNA(Lys) <=> AMP + Diphosphate + L-Lysyl-tRNA (R03658, EC 6.1.1.6). Catalysed by lysyl-tRNA synthetase, class II: lysS (I653_00410).
L-Methionine => L-Methionyl-tRNA. ATP + L-Methionine + tRNA(Met) <=> AMP + Diphosphate + L-Methionyl-tRNA (R03659, EC 6.1.1.10). Catalysed by methionyl-tRNA synthetase: I653_00190.
L-Methionyl-tRNA + 10-Formyltetrahydrofolate <=> Tetrahydrofolate + N-Formylmethionyl-tRNA (R03940, EC 2.1.2.9). Catalysed by methionyl-tRNA formyltransferase: I653_08090.
L-Phenylalanine => L-Phenylalanyl-tRNA(Phe). ATP + L-Phenylalanine + tRNA(Phe) <=> AMP + Diphosphate + L-Phenylalanyl-tRNA(Phe) (R03660, EC 6.1.1.20). Catalysed by phenylalanyl-tRNA synthetase alpha chain: pheS (I653_13670); phenylalanyl-tRNA synthetase beta chain: pheT (I653_13665).
L-Proline => L-Prolyl-tRNA(Pro). ATP + L-Proline + tRNA(Pro) <=> AMP + Diphosphate + L-Prolyl-tRNA(Pro) (R03661, EC 6.1.1.15). Catalysed by prolyl-tRNA synthetase: I653_08515.
L-Serine => L-Seryl-tRNA(Ser). ATP + L-Serine + tRNA(Ser) <=> AMP + Diphosphate + L-Seryl-tRNA(Ser) (R03662, EC 6.1.1.11). Catalysed by seryl-tRNA synthetase: I653_00065.
L-Threonine => L-Threonyl-tRNA(Thr). ATP + L-Threonine + tRNA(Thr) <=> AMP + Diphosphate + L-Threonyl-tRNA(Thr) (R03663, EC 6.1.1.3). Catalysed by threonyl-tRNA synthetase: I653_18410, thrS (I653_13825).
L-Tryptophan => L-Tryptophanyl-tRNA(Trp). ATP + L-Tryptophan + tRNA(Trp) <=> AMP + Diphosphate + L-Tryptophanyl-tRNA(Trp) (R03664, EC 6.1.1.2). Catalysed by tryptophanyl-tRNA synthetase: I653_05800.
L-Valine => L-Valyl-tRNA(Val). ATP + L-Valine + tRNA(Val) <=> AMP + Diphosphate + L-Valyl-tRNA(Val) (R03665, EC 6.1.1.9). Catalysed by valyl-tRNA synthetase: valS (I653_13390).
L-Aspartate => L-Aspartyl-tRNA(Asp). tRNA(Asp) + L-Aspartate + ATP <=> L-Aspartyl-tRNA(Asp) + Diphosphate + AMP (R05577, EC 6.1.1.12). Catalysed by aspartyl-tRNA synthetase: aspS (I653_13105).
L-Glutamate => L-Glutamyl-tRNA(Glu). tRNA(Glu) + L-Glutamate + ATP <=> L-Glutamyl-tRNA(Glu) + Diphosphate + AMP (R05578, EC 6.1.1.24). Catalysed by nondiscriminating glutamyl-tRNA synthetase: gltX.
L-Serine => L-Seryl-tRNA(Sec). ATP + L-Serine + tRNA(Sec) <=> AMP + Diphosphate + L-Seryl-tRNA(Sec) (R08218, EC 6.1.1.11). Catalysed by seryl-tRNA synthetase: I653_00065.

[Other genes on the map]
I653_t20219: tRNA-Ala [K14218]
I653_t20249: tRNA-Ala [K14218]
I653_t20245: tRNA-Ala [K14218]
I653_t20293: tRNA-Ala [K14218]
I653_t20379: tRNA-Ala [K14218]
I653_t20233: tRNA-Ala [K14218]
I653_t20237: tRNA-Ala [K14218]
I653_t20241: tRNA-Ala [K14218]
I653_t20225: tRNA-Ala [K14218]
I653_t20361: tRNA-Ala [K14218]
I653_t20279: tRNA-Ala [K14218]
I653_t20383: tRNA-Ala [K14218]
I653_t20275: tRNA-Arg [K14219]
I653_t20365: tRNA-Arg [K14219]
I653_t20331: tRNA-Arg [K14219]
I653_t20335: tRNA-Arg [K14219]
I653_t20385: tRNA-Arg [K14219]
I653_t20341: tRNA-Asn [K14220]
I653_t20261: tRNA-Asn [K14220]
I653_t20295: tRNA-Asn [K14220]
I653_t20305: tRNA-Asp [K14221]
I653_t20289: tRNA-Asp [K14221]
I653_t20389: tRNA-Asp [K14221]
I653_t20351: tRNA-Asp [K14221]
I653_t20321: tRNA-Cys [K14222]
I653_t20317: tRNA-Gln [K14223]
I653_t20259: tRNA-Gln [K14223]
I653_t20267: tRNA-Gln [K14223]
I653_t20333: tRNA-Gln [K14223]
I653_t20251: tRNA-Glu [K14224]
I653_t20299: tRNA-Glu [K14224]
I653_t20337: tRNA-Glu [K14224]
I653_t20391: tRNA-Glu [K14224]
I653_t20265: tRNA-Glu [K14224]
I653_t20229: tRNA-Glu [K14224]
I653_t20319: tRNA-Gly [K14225]
I653_t20369: tRNA-Gly [K14225]
I653_t20327: tRNA-Gly [K14225]
I653_t20345: tRNA-Gly [K14225]
I653_t20315: tRNA-His [K14226]
I653_t20347: tRNA-His [K14226]
I653_t20217: tRNA-Ile [K14227]
I653_t20381: tRNA-Ile [K14227]
I653_t20235: tRNA-Ile [K14227]
I653_t20239: tRNA-Ile [K14227]
I653_t20247: tRNA-Ile [K14227]
I653_t20223: tRNA-Ile [K14227]
I653_t20243: tRNA-Ile [K14227]
I653_t20231: tRNA-Ile [K14227]
I653_t20291: tRNA-Ile [K14227]
I653_t20343: tRNA-Ile [K14227]
I653_t20323: tRNA-Leu [K14228]
I653_t20367: tRNA-Leu [K14228]
I653_t20371: tRNA-Leu [K14228]
I653_t20271: tRNA-Leu [K14228]
I653_t20273: tRNA-Leu [K14228]
I653_t20325: tRNA-Leu [K14228]
I653_t20269: tRNA-Lys [K14229]
I653_t20393: tRNA-Lys [K14229]
I653_t20373: tRNA-Lys [K14229]
I653_t20287: tRNA-Met [K14230]
I653_t20303: tRNA-Met [K14230]
I653_t20281: tRNA-Met [K14230]
I653_t20359: tRNA-Met [K14230]
I653_t20227: tRNA-Met [K14230]
I653_t20283: tRNA-Met [K14230]
I653_t20357: tRNA-Met [K14230]
I653_t20353: tRNA-Arg [K14230]
I653_t20307: tRNA-Phe [K14231]
I653_t20349: tRNA-Phe [K14231]
I653_t20387: tRNA-Phe [K14231]
I653_t20277: tRNA-Pro [K14232]
I653_t20363: tRNA-Pro [K14232]
I653_t20285: tRNA-Ser [K14233]
I653_t20355: tRNA-Ser [K14233]
I653_t20221: tRNA-Ser [K14233]
I653_t20297: tRNA-Ser [K14233]
I653_t20339: tRNA-Ser [K14233]
I653_t20263: tRNA-Ser [K14233]
I653_t20375: tRNA-Thr [K14234]
I653_t20309: tRNA-Thr [K14234]
I653_t20255: tRNA-Thr [K14234]
I653_t20313: tRNA-Trp [K14235]
I653_t20311: tRNA-Tyr [K14236]
I653_t20257: tRNA-Tyr [K14236]
I653_t20329: tRNA-Val [K14237]
I653_t20301: tRNA-Val [K14237]
I653_t20377: tRNA-Val [K14237]
I653_t20253: tRNA-Val [K14237]
